eciML1515_PRESTO (HanhanXioyoge/ECOMAP): Citric Acid Cycle
Organism: Escherichia coli str. K-12 substr. MG1655
14 reactions and 17 genes.
The model file names no subsystems; reactions are grouped by the subsystem or pathway that their identifiers have in BiGG, VMH, KEGG or MetaCyc, so a group may be only a fragment of its pathway.

- 2-Demethylmenaquinol 8 + Fumarate + 0.0265045 prot_P0A8Q3 + 0.0303628 prot_P0A8Q0 + 0.0548472 prot_P0AC47 + 0.133406 prot_P00363 => 2-Demethylmenaquinone 8 + Succinate in the cytosol. Fumarate reductase (EC 1.3.99.1), encoded by frdC [b4152] and frdD [b4151] and frdB [b4153] and frdA [b4154].
- ATP + CoA + Succinate + 0.211575 prot_P0A836 + 0.152201 prot_P0AGE9 => ADP + Phosphate + Succinyl-CoA in the cytosol. Succinyl-CoA synthetase (ADP-forming) (EC 6.2.1.5), encoded by sucD [b0729] and sucC [b0728].
- ADP + Phosphate + Succinyl-CoA + 0.114409 prot_P0A836 + 0.0823024 prot_P0AGE9 => ATP + CoA + Succinate in the cytosol. Succinyl-CoA synthetase (ADP-forming) (reversible) (EC 6.2.1.5), encoded by sucD [b0729] and sucC [b0728].
- 2-Oxoglutarate + CoA + NAD+ + 0.0748997 prot_P0A9P0 + 0.155246 prot_P0AFG3 + 0.0650333 prot_P0AFG6 => CO2 + NADH + Succinyl-CoA in the cytosol. 2-Oxogluterate dehydrogenase (EC 1.2.1.52, 2.3.1.61, 1.8.1.4, 1.2.4.2), encoded by sucB [b0727] and lpd [b0116] and sucA [b0726].
- Citrate + 52.1348 prot_P0A6G5 + 141.906 prot_P75726 + 85.1595 prot_P0A9I1 + 27.4923 prot_P69330 => Acetate + Oxaloacetate in the cytosol. Citrate lyase (EC 4.1.3.6), encoded by citX [b0614] and (citD [b0617] and citE [b0616] and citF [b0615]).
- Acetyl-CoA + H2O + Oxaloacetate + 0.10374 prot_P0ABH7 => Citrate + CoA + H+ in the cytosol. Citrate synthase (EC 2.3.3.16, 2.3.3.1, 2.3.3.3), encoded by gltA [b0720].
- H+ + NADH + Oxaloacetate + 0.00964823 prot_P61889 => L-Malate + NAD+ in the cytosol. Malate dehydrogenase (reversible) (EC 1.1.1.37, 1.1.1.299), encoded by mdh [b3236].
- L-Malate + NAD+ + 0.00964823 prot_P61889 => H+ + NADH + Oxaloacetate in the cytosol. Malate dehydrogenase (EC 1.1.1.37, 1.1.1.299), encoded by mdh [b3236].
- L-Malate + Ubiquinone-8 + 0.0634936 prot_P33940 => Oxaloacetate + Ubiquinol-8 in the cytosol. Malate dehydrogenase (ubiquinone 8 as acceptor), encoded by mqo [b2210].
- L-Malate + Menaquinone 8 + 0.0634936 prot_P33940 => Menaquinol 8 + Oxaloacetate in the cytosol. Malate dehydrogenase (menaquinone 8 as acceptor), encoded by mqo [b2210].
- Fumarate + Menaquinol 8 + 0.0173079 prot_P0A8Q3 + 0.0198274 prot_P0A8Q0 + 0.0358161 prot_P0AC47 + 0.0871165 prot_P00363 => Menaquinone 8 + Succinate in the cytosol. Fumarate reductase, encoded by frdC [b4152] and frdD [b4151] and frdB [b4153] and frdA [b4154].
- L-Malate + O2 => Hydrogen peroxide + Oxaloacetate in the cytosol. Malate oxidase (EC 1.1.5.4), no gene assigned.
- Isocitrate + NADP+ + 0.119457 prot_P08200 => 2-Oxoglutarate + CO2 + NADPH in the cytosol. Isocitrate dehydrogenase (NADP) (EC 1.1.1.42), encoded by icd [b1136].
- 2-Oxoglutarate + CO2 + NADPH + 0.119457 prot_P08200 => Isocitrate + NADP+ in the cytosol. Isocitrate dehydrogenase (NADP) (reversible) (EC 1.1.1.42), encoded by icd [b1136].

Genes: sucB, lpd, sucA, citX, citD, citE, citF, gltA, frdC, frdD, frdB, frdA, icd, mdh, mqo, sucD, sucC